Pathway: Vancomycin resistance - Streptomyces sp. VN1
KEGG pathway strv01502
Organism: Streptomyces sp. VN1 (Prokaryotes > Bacteria > Actinomycetota > Streptomyces)
Projected from a reference pathway through KEGG orthologs, so not all of it need apply to this organism.
Only part of this genome's gene assignments is listed here.
Class: Human Diseases > Drug resistance: antimicrobial

[Genes]
- alr (EZV63_22050): alanine racemase [K01775; EC 5.1.1.1]
- EZV63_26005: D-alanine--D-alanine ligase [K01921; EC 6.3.2.4]
- murF (EZV63_08600): UDP-N-acetylmuramoyl-tripeptide--D-alanyl-D-alanine ligase [K01929; EC 6.3.2.10]
- murG (EZV63_08580): UDP-N-acetylglucosamine--N-acetylmuramyl-(pentapeptide) pyrophosphoryl-undecaprenol N-acetylglucosamine transferase [K02563; EC 2.4.1.227]
- EZV63_09945: dipeptidase [K08641; EC 3.4.13.22]
